Reactions with no subsystem in Escherichia coli str. K-12 substr. MG1655 (part 5 of 15)
Subsystem of ecModel of iML1515 (NBISweden/workshop_omics_integration), a genome-scale metabolic model of Escherichia coli str. K-12 substr. MG1655. It holds 3791 reactions and 1259 genes.

825. Thiamine-phosphate kinase (No1)
   ATP + Thiamin monophosphate + 0.0044092 prot_P0AGG0 => Thiamine diphosphate + ADP  (cytosol)
   Genes: thiL

826. Thiamin pyrophosphatase (No1)
   Thiamine diphosphate + H2O + 1.8618e-07 prot_P0AEI6 => H+ + Phosphate + Thiamin monophosphate  (cytosol)
   Genes: nudJ

827. 2-Methyl-4-amino-5-hydroxymethylpyrimidine diphosphatase (arm)
   H2O + 2-Methyl-4-amino-5-hydroxymethylpyrimidine diphosphate => pmet_2MAHMP  (cytosol)
   Genes: cof or nudJ

828. 2-Methyl-4-amino-5-hydroxymethylpyrimidine diphosphatase (No1)
   1.8618e-07 prot_P46891 + pmet_2MAHMP => H+ + 4-Amino-2-methyl-5-phosphomethylpyrimidine + Phosphate  (cytosol)
   Genes: cof

829. 2-Methyl-4-amino-5-hydroxymethylpyrimidine diphosphatase (No2)
   1.8618e-07 prot_P0AEI6 + pmet_2MAHMP => H+ + 4-Amino-2-methyl-5-phosphomethylpyrimidine + Phosphate  (cytosol)
   Genes: nudJ

830. Formyl-CoA Transferase (reversible) (No1)
   Oxalyl-CoA + Formate + 5.5556e-05 prot_P69902 => Oxalate + Formyl-CoA(4-)  (cytosol)
   Genes: frc

831. Formyl-CoA Transferase (No1)
   Oxalate + Formyl-CoA(4-) + 5.5556e-05 prot_P69902 => Oxalyl-CoA + Formate  (cytosol)
   Genes: frc

832. Oxalyl-CoA decarboxylase (No1)
   H+ + Oxalyl-CoA + 4.5762e-06 prot_P0AFI0 => Formyl-CoA(4-) + CO2 CO2  (cytosol)
   Genes: oxc

833. Acetyl-CoA:oxalate CoA-transferase (No1)
   Acetyl-CoA + Oxalate + 1.8519e-05 prot_P76518 => Acetate + Oxalyl-CoA  (cytosol)
   Genes: yfdE

834. Phosphoribosylglycinamide formyltransferase (reversible) (No1)
   H+ + 5,6,7,8-Tetrahydrofolate + N2-Formyl-N1-(5-phospho-D-ribosyl)glycinamide + 6.9444e-06 prot_P08179 => 10-Formyltetrahydrofolate + N1-(5-Phospho-D-ribosyl)glycinamide  (cytosol)
   Genes: purN

835. Phosphoribosylglycinamide formyltransferase (No1)
   10-Formyltetrahydrofolate + N1-(5-Phospho-D-ribosyl)glycinamide + 6.9444e-06 prot_P08179 => H+ + 5,6,7,8-Tetrahydrofolate + N2-Formyl-N1-(5-phospho-D-ribosyl)glycinamide  (cytosol)
   Genes: purN

836. Dihydrofolate reductase (reversible) (arm)
   5,6,7,8-Tetrahydrofolate + NADP => pmet_DHFR_REV  (cytosol)
   Genes: folM or folA

837. Dihydrofolate reductase (reversible) (No1)
   1.5605e-06 prot_P0AFS3 + pmet_DHFR_REV => H+ + NADPH + 7,8-Dihydrofolate  (cytosol)
   Genes: folM

838. Dihydrofolate reductase (reversible) (No2)
   1.1201e-05 prot_P0ABQ4 + pmet_DHFR_REV => H+ + NADPH + 7,8-Dihydrofolate  (cytosol)
   Genes: folA

839. UDP-L-Ara4N formyltransferase (No1)
   10-Formyltetrahydrofolate + Uridine 5''-diphospho-{beta}-4-deoxy-4-amino-L-arabinose + 0.00086806 prot_P77398 => H+ + 5,6,7,8-Tetrahydrofolate + Uridine 5''-diphospho-{beta}-4-deoxy-4-formamido-L-arabinose  (cytosol)
   Genes: arnA

840. Undecaprenyl phosphate-L-Ara4FN transferase (No1)
   Uridine 5''-diphospho-{beta}-4-deoxy-4-formamido-L-arabinose + Undecaprenyl phosphate + 4.4803e-08 prot_P77757 => Undecaprenyl phosphate-4-amino-4-formyl-L-arabinose + UDP C9H11N2O12P2  (cytosol)
   Genes: arnC

841. Undecaprenyl phosphate-L-Ara4FN formylase (No1)
   Undecaprenyl phosphate-4-amino-4-formyl-L-arabinose + H2O + 2.3148e-08 prot_P76472 => Undecaprenyl phosphate-4-amino-4-deoxy-L-arabinose + Formate  (cytosol)
   Genes: arnD

842. Poly-?-1,6-N-acetyl-D-glucosamine synthase (No1)
   Poly-?-1,6-N-acetyl-D-glucosamine + UDP C9H11N2O12P2 + 3.9683e-06 prot_P69432 + 3.9683e-06 prot_P75905 => UDP-N-acetyl-D-glucosamine  (cytosol)
   Genes: pgaD and pgaC

843. UDP-N-acetylglucosamine 2-epimerase (No1)
   UDP-N-acetyl-D-glucosamine + 3.9124e-05 prot_P27828 => UDP-N-acetyl-D-mannosamine  (cytosol)
   Genes: wecB

844. UDP-N-acetyl-D-mannosamine oxidoreductase (No1)
   2 NAD+ + UDP-N-acetyl-D-mannosamine + H2O + 0.0013889 prot_P27829 => 3 H+ + UDP-N-acetyl-D-mannosaminouronate + 2 NADH  (cytosol)
   Genes: wecC

845. UDP-N-acetylglucosamine 2-epimerase (reversible) (No1)
   UDP-N-acetyl-D-mannosamine + 3.9124e-05 prot_P27828 => UDP-N-acetyl-D-glucosamine  (cytosol)
   Genes: wecB

846. UDP-N-acetylglucosamine acyltransferase (No1)
   UDP-N-acetyl-D-glucosamine + (R)-3-Hydroxytetradecanoyl-[acyl-carrier protein] + 2.6455e-05 prot_P0A6A8 + 2.6455e-05 prot_P0A722 => UDP-3-O-(3-hydroxytetradecanoyl)-N-acetylglucosamine + Acyl carrier protein  (cytosol)
   Genes: acpP and lpxA

847. UDP-3-O-acetylglucosamine deacetylase (No1)
   UDP-3-O-(3-hydroxytetradecanoyl)-N-acetylglucosamine + H2O + 8.4175e-05 prot_P0A725 => Acetate + UDP-3-O-(3-hydroxytetradecanoyl)-D-glucosamine  (cytosol)
   Genes: lpxC

848. Poly-?-1,6-N-acetyl-D-glucosamine synthase (reversible) (No1)
   UDP-N-acetyl-D-glucosamine + 3.9683e-06 prot_P69432 + 3.9683e-06 prot_P75905 => Poly-?-1,6-N-acetyl-D-glucosamine + UDP C9H11N2O12P2  (cytosol)
   Genes: pgaD and pgaC

849. UMP kinase (reversible) (arm)
   ADP + UDP C9H11N2O12P2 => pmet_UMPK_REV  (cytosol)
   Genes: cmk or pyrH

850. UMP kinase (reversible) (No1)
   2.5484e-06 prot_P0A6I0 + pmet_UMPK_REV => UMP C9H11N2O9P + ATP  (cytosol)
   Genes: cmk

851. UMP kinase (reversible) (No2)
   2.1305e-07 prot_P0A7E9 + pmet_UMPK_REV => UMP C9H11N2O9P + ATP  (cytosol)
   Genes: pyrH

852. Methenyltetrahydrofolate cyclohydrolase (reversible) (No1)
   H+ + 10-Formyltetrahydrofolate + 7.6805e-06 prot_P24186 => H2O + 5,10-Methenyltetrahydrofolate  (cytosol)
   Genes: folD

853. Methenyltetrahydrofolate cyclohydrolase (No1)
   H2O + 5,10-Methenyltetrahydrofolate + 7.6805e-06 prot_P24186 => H+ + 10-Formyltetrahydrofolate  (cytosol)
   Genes: folD

854. Tetrahydrofolate aminomethyltransferase (No1)
   H2O + 5,10-Methenyltetrahydrofolate + 4.3403e-07 prot_P0A825 => H+ + 5-Formyltetrahydrofolate  (cytosol)
   Genes: glyA

855. Aminomethyltransferase (No1)
   H+ + 5-Formyltetrahydrofolate + 0.00027778 prot_P0AC28 => H2O + 5,10-Methenyltetrahydrofolate  (cytosol)
   Genes: fau

856. Methylenetetrahydrofolate dehydrogenase (NADP) (reversible) (No1)
   5,10-Methenyltetrahydrofolate + NADPH + 7.6805e-06 prot_P24186 => NADP + 5,10-Methylenetetrahydrofolate  (cytosol)
   Genes: folD

857. 5,10-methylenetetrahydrofolate reductase (NADH) (No1)
   2 H+ + 5,10-Methylenetetrahydrofolate + NADH + 5.0505e-06 prot_P0AEZ1 => NAD+ + 5-Methyltetrahydrofolate  (cytosol)
   Genes: metF

858. Methionine synthase (arm)
   5-Methyltetrahydrofolate + L-Homocysteine => pmet_METS  (cytosol)
   Genes: metH or metE

859. Methionine synthase (No1)
   pmet_METS + 3.3347e-05 prot_P13009 => H+ + L-Methionine + 5,6,7,8-Tetrahydrofolate  (cytosol)
   Genes: metH

860. L-amino acid N-acyltransferase (No1)
   Acetyl-CoA + L-Methionine + 2.3148e-06 prot_P76112 => H+ + N-Acetylmethionine + CoA  (cytosol)
   Genes: mnaT

861. L-amino acid N-acyltransferase (reversible) (No1)
   H+ + N-Acetylmethionine + CoA + 5.3112e-05 prot_P76112 => Acetyl-CoA + L-Methionine  (cytosol)
   Genes: mnaT

862. Acetyl-CoA C-acyltransferase (tetradecanoyl-CoA) (r) (arm)
   Acetyl-CoA + Tetradecanoyl-CoA (n-C14:0CoA) => pmet_ACACT7r  (cytosol)
   Genes: fadI or fadA

863. Acetyl-CoA C-acyltransferase (tetradecanoyl-CoA) (r) (No1)
   pmet_ACACT7r + 0.00019841 prot_P76503 => 3-Oxohexadecanoyl-CoA + CoA  (cytosol)
   Genes: fadI

864. 3-hydroxyacyl-CoA dehydrogenase (3-oxohexadecanoyl-CoA) (arm)
   H+ + 3-Oxohexadecanoyl-CoA + NADH => pmet_HACD7  (cytosol)
   Genes: fadJ or fadB

865. 3-hydroxyacyl-CoA dehydrogenase (3-oxohexadecanoyl-CoA) (No1)
   3.51339e-08 prot_P77399 + pmet_HACD7 => NAD+ + (S)-3-Hydroxyhexadecanoyl-CoA  (cytosol)
   Genes: fadJ

866. 3-hydroxyacyl-CoA dehydratase (3-hydroxyhexadecanoyl-CoA) (arm)
   (S)-3-Hydroxyhexadecanoyl-CoA => pmet_ECOAH7  (cytosol)
   Genes: fadJ or fadB

867. 3-hydroxyacyl-CoA dehydratase (3-hydroxyhexadecanoyl-CoA) (No1)
   3.51339e-08 prot_P77399 + pmet_ECOAH7 => H2O + Trans-Hexadec-2-enoyl-CoA  (cytosol)
   Genes: fadJ

868. 3-hydroxyacyl-CoA dehydratase (3-hydroxyhexadecanoyl-CoA) (reversible) (arm)
   H2O + Trans-Hexadec-2-enoyl-CoA => pmet_ECOAH7_REV  (cytosol)
   Genes: fadJ or fadB

869. 3-hydroxyacyl-CoA dehydratase (3-hydroxyhexadecanoyl-CoA) (reversible) (No1)
   3.51339e-08 prot_P77399 + pmet_ECOAH7_REV => (S)-3-Hydroxyhexadecanoyl-CoA  (cytosol)
   Genes: fadJ

870. 3-hydroxyacyl-CoA dehydrogenase (3-oxohexadecanoyl-CoA) (reversible) (arm)
   NAD+ + (S)-3-Hydroxyhexadecanoyl-CoA => pmet_HACD7_REV  (cytosol)
   Genes: fadJ or fadB

871. 3-hydroxyacyl-CoA dehydrogenase (3-oxohexadecanoyl-CoA) (reversible) (No1)
   3.51339e-08 prot_P77399 + pmet_HACD7_REV => H+ + 3-Oxohexadecanoyl-CoA + NADH  (cytosol)
   Genes: fadJ

872. Acetyl-CoA C-acyltransferase (tetradecanoyl-CoA) (r) (reversible) (arm)
   3-Oxohexadecanoyl-CoA + CoA => pmet_ACACT7r_REV  (cytosol)
   Genes: fadI or fadA

873. Acetyl-CoA C-acyltransferase (tetradecanoyl-CoA) (r) (reversible) (No1)
   3.2489e-05 prot_P76503 + pmet_ACACT7r_REV => Acetyl-CoA + Tetradecanoyl-CoA (n-C14:0CoA)  (cytosol)
   Genes: fadI

874. Acetyl-CoA C-acyltransferase (hexanoyl-CoA) (r) (arm)
   Acetyl-CoA + Hexanoyl-CoA (n-C6:0CoA) => pmet_ACACT3r  (cytosol)
   Genes: fadI or fadA

875. Acetyl-CoA C-acyltransferase (hexanoyl-CoA) (r) (No1)
   0.00019841 prot_P76503 + pmet_ACACT3r => 3-Oxooctanoyl-CoA + CoA  (cytosol)
   Genes: fadI

876. 3-hydroxyacyl-CoA dehydrogenase (3-oxooctanoyl-CoA) (arm)
   H+ + 3-Oxooctanoyl-CoA + NADH => pmet_HACD3  (cytosol)
   Genes: fadB or fadJ

877. 3-hydroxyacyl-CoA dehydrogenase (3-oxooctanoyl-CoA) (No1)
   0.0014697 prot_P21177 + pmet_HACD3 => NAD+ + (S)-3-Hydroxyoctanoyl-CoA  (cytosol)
   Genes: fadB

878. 3-hydroxyacyl-CoA dehydratase (3-hydroxyoctanoyl-CoA) (arm)
   (S)-3-Hydroxyoctanoyl-CoA => pmet_ECOAH3  (cytosol)
   Genes: fadJ or fadB

879. 3-hydroxyacyl-CoA dehydratase (3-hydroxyoctanoyl-CoA) (No1)
   3.51339e-08 prot_P77399 + pmet_ECOAH3 => H2O + Trans-Oct-2-enoyl-CoA  (cytosol)
   Genes: fadJ

880. 3-hydroxyacyl-CoA dehydratase (3-hydroxyoctanoyl-CoA) (reversible) (arm)
   H2O + Trans-Oct-2-enoyl-CoA => pmet_ECOAH3_REV  (cytosol)
   Genes: fadJ or fadB

881. 3-hydroxyacyl-CoA dehydratase (3-hydroxyoctanoyl-CoA) (reversible) (No1)
   3.51339e-08 prot_P77399 + pmet_ECOAH3_REV => (S)-3-Hydroxyoctanoyl-CoA  (cytosol)
   Genes: fadJ

882. 3-hydroxyacyl-CoA dehydrogenase (3-oxooctanoyl-CoA) (reversible) (arm)
   NAD+ + (S)-3-Hydroxyoctanoyl-CoA => pmet_HACD3_REV  (cytosol)
   Genes: fadB or fadJ

883. 3-hydroxyacyl-CoA dehydrogenase (3-oxooctanoyl-CoA) (reversible) (No1)
   0.069444 prot_P21177 + pmet_HACD3_REV => H+ + 3-Oxooctanoyl-CoA + NADH  (cytosol)
   Genes: fadB

884. Acetyl-CoA C-acyltransferase (hexanoyl-CoA) (r) (reversible) (arm)
   3-Oxooctanoyl-CoA + CoA => pmet_ACACT3r_REV  (cytosol)
   Genes: fadI or fadA

885. Acetyl-CoA C-acyltransferase (hexanoyl-CoA) (r) (reversible) (No1)
   3.2489e-05 prot_P76503 + pmet_ACACT3r_REV => Acetyl-CoA + Hexanoyl-CoA (n-C6:0CoA)  (cytosol)
   Genes: fadI

886. Acetyl-CoA C-acyltransferase (octanoyl-CoA) (r) (arm)
   Acetyl-CoA + Octanoyl-CoA (n-C8:0CoA) => pmet_ACACT4r  (cytosol)
   Genes: fadI or fadA

887. Acetyl-CoA C-acyltransferase (octanoyl-CoA) (r) (No1)
   0.00019841 prot_P76503 + pmet_ACACT4r => 3-Oxodecanoyl-CoA + CoA  (cytosol)
   Genes: fadI

888. 3-hydroxyacyl-CoA dehydrogenase (3-oxodecanoyl-CoA) (arm)
   H+ + 3-Oxodecanoyl-CoA + NADH => pmet_HACD4  (cytosol)
   Genes: fadB or fadJ

889. 3-hydroxyacyl-CoA dehydrogenase (3-oxodecanoyl-CoA) (No1)
   0.0014697 prot_P21177 + pmet_HACD4 => NAD+ + (S)-3-Hydroxydecanoyl-CoA  (cytosol)
   Genes: fadB

890. 3-hydroxyacyl-CoA dehydratase (3-hydroxydecanoyl-CoA) (arm)
   (S)-3-Hydroxydecanoyl-CoA => pmet_ECOAH4  (cytosol)
   Genes: fadJ or fadB

891. 3-hydroxyacyl-CoA dehydratase (3-hydroxydecanoyl-CoA) (No1)
   pmet_ECOAH4 + 3.51339e-08 prot_P77399 => Trans-Dec-2-enoyl-CoA + H2O  (cytosol)
   Genes: fadJ

892. 3-hydroxyacyl-CoA dehydratase (3-hydroxydecanoyl-CoA) (reversible) (arm)
   Trans-Dec-2-enoyl-CoA + H2O => pmet_ECOAH4_REV  (cytosol)
   Genes: fadJ or fadB

893. 3-hydroxyacyl-CoA dehydratase (3-hydroxydecanoyl-CoA) (reversible) (No1)
   3.51339e-08 prot_P77399 + pmet_ECOAH4_REV => (S)-3-Hydroxydecanoyl-CoA  (cytosol)
   Genes: fadJ

894. 3-hydroxyacyl-CoA dehydrogenase (3-oxodecanoyl-CoA) (reversible) (arm)
   NAD+ + (S)-3-Hydroxydecanoyl-CoA => pmet_HACD4_REV  (cytosol)
   Genes: fadB or fadJ

895. 3-hydroxyacyl-CoA dehydrogenase (3-oxodecanoyl-CoA) (reversible) (No1)
   0.069444 prot_P21177 + pmet_HACD4_REV => H+ + 3-Oxodecanoyl-CoA + NADH  (cytosol)
   Genes: fadB

896. Acetyl-CoA C-acyltransferase (octanoyl-CoA) (r) (reversible) (arm)
   3-Oxodecanoyl-CoA + CoA => pmet_ACACT4r_REV  (cytosol)
   Genes: fadI or fadA

897. Acetyl-CoA C-acyltransferase (octanoyl-CoA) (r) (reversible) (No1)
   3.2489e-05 prot_P76503 + pmet_ACACT4r_REV => Acetyl-CoA + Octanoyl-CoA (n-C8:0CoA)  (cytosol)
   Genes: fadI

898. Acetyl-CoA C-acyltransferase (decanoyl-CoA) (r) (arm)
   Acetyl-CoA + Decanoyl-CoA (n-C10:0CoA) => pmet_ACACT5r  (cytosol)
   Genes: fadA or fadI

899. Acetyl-CoA C-acyltransferase (decanoyl-CoA) (r) (No1)
   0.00019841 prot_P21151 + pmet_ACACT5r => 3-Oxododecanoyl-CoA + CoA  (cytosol)
   Genes: fadA

900. 3-hydroxyacyl-CoA dehydrogenase (3-oxododecanoyl-CoA) (arm)
   H+ + 3-Oxododecanoyl-CoA + NADH => pmet_HACD5  (cytosol)
   Genes: fadB or fadJ

901. 3-hydroxyacyl-CoA dehydrogenase (3-oxododecanoyl-CoA) (No1)
   0.0014697 prot_P21177 + pmet_HACD5 => NAD+ + (S)-3-Hydroxydodecanoyl-CoA  (cytosol)
   Genes: fadB

902. 3-hydroxyacyl-CoA dehydratase (3-hydroxydodecanoyl-CoA) (arm)
   (S)-3-Hydroxydodecanoyl-CoA => pmet_ECOAH5  (cytosol)
   Genes: fadJ or fadB

903. 3-hydroxyacyl-CoA dehydratase (3-hydroxydodecanoyl-CoA) (No1)
   3.51339e-08 prot_P77399 + pmet_ECOAH5 => H2O + Trans-Dodec-2-enoyl-CoA  (cytosol)
   Genes: fadJ

904. 3-hydroxyacyl-CoA dehydratase (3-hydroxydodecanoyl-CoA) (reversible) (arm)
   H2O + Trans-Dodec-2-enoyl-CoA => pmet_ECOAH5_REV  (cytosol)
   Genes: fadJ or fadB

905. 3-hydroxyacyl-CoA dehydratase (3-hydroxydodecanoyl-CoA) (reversible) (No1)
   3.51339e-08 prot_P77399 + pmet_ECOAH5_REV => (S)-3-Hydroxydodecanoyl-CoA  (cytosol)
   Genes: fadJ

906. 3-hydroxyacyl-CoA dehydrogenase (3-oxododecanoyl-CoA) (reversible) (arm)
   NAD+ + (S)-3-Hydroxydodecanoyl-CoA => pmet_HACD5_REV  (cytosol)
   Genes: fadB or fadJ

907. 3-hydroxyacyl-CoA dehydrogenase (3-oxododecanoyl-CoA) (reversible) (No1)
   0.069444 prot_P21177 + pmet_HACD5_REV => H+ + 3-Oxododecanoyl-CoA + NADH  (cytosol)
   Genes: fadB

908. Acetyl-CoA C-acyltransferase (decanoyl-CoA) (r) (reversible) (arm)
   3-Oxododecanoyl-CoA + CoA => pmet_ACACT5r_REV  (cytosol)
   Genes: fadA or fadI

909. Acetyl-CoA C-acyltransferase (decanoyl-CoA) (r) (reversible) (No1)
   3.2489e-05 prot_P21151 + pmet_ACACT5r_REV => Acetyl-CoA + Decanoyl-CoA (n-C10:0CoA)  (cytosol)
   Genes: fadA

910. Acetyl-CoA C-acyltransferase (dodecanoyl-CoA) (r) (arm)
   Acetyl-CoA + Dodecanoyl-CoA (n-C12:0CoA) => pmet_ACACT6r  (cytosol)
   Genes: fadI or fadA

911. Acetyl-CoA C-acyltransferase (dodecanoyl-CoA) (r) (No1)
   0.00019841 prot_P76503 + pmet_ACACT6r => 3-Oxotetradecanoyl-CoA + CoA  (cytosol)
   Genes: fadI

912. 3-hydroxyacyl-CoA dehydrogenase (3-oxotetradecanoyl-CoA) (arm)
   H+ + 3-Oxotetradecanoyl-CoA + NADH => pmet_HACD6  (cytosol)
   Genes: fadB or fadJ

913. 3-hydroxyacyl-CoA dehydrogenase (3-oxotetradecanoyl-CoA) (No1)
   0.0014697 prot_P21177 + pmet_HACD6 => NAD+ + (S)-3-Hydroxytetradecanoyl-CoA  (cytosol)
   Genes: fadB

914. 3-hydroxyacyl-CoA dehydratase (3-hydroxytetradecanoyl-CoA) (arm)
   (S)-3-Hydroxytetradecanoyl-CoA => pmet_ECOAH6  (cytosol)
   Genes: fadJ or fadB

915. 3-hydroxyacyl-CoA dehydratase (3-hydroxytetradecanoyl-CoA) (No1)
   3.51339e-08 prot_P77399 + pmet_ECOAH6 => H2O + Trans-Tetradec-2-enoyl-CoA  (cytosol)
   Genes: fadJ

916. 3-hydroxyacyl-CoA dehydratase (3-hydroxytetradecanoyl-CoA) (reversible) (arm)
   H2O + Trans-Tetradec-2-enoyl-CoA => pmet_ECOAH6_REV  (cytosol)
   Genes: fadJ or fadB

917. 3-hydroxyacyl-CoA dehydratase (3-hydroxytetradecanoyl-CoA) (reversible) (No1)
   3.51339e-08 prot_P77399 + pmet_ECOAH6_REV => (S)-3-Hydroxytetradecanoyl-CoA  (cytosol)
   Genes: fadJ

918. 3-hydroxyacyl-CoA dehydrogenase (3-oxotetradecanoyl-CoA) (reversible) (arm)
   NAD+ + (S)-3-Hydroxytetradecanoyl-CoA => pmet_HACD6_REV  (cytosol)
   Genes: fadB or fadJ

919. 3-hydroxyacyl-CoA dehydrogenase (3-oxotetradecanoyl-CoA) (reversible) (No1)
   0.069444 prot_P21177 + pmet_HACD6_REV => H+ + 3-Oxotetradecanoyl-CoA + NADH  (cytosol)
   Genes: fadB

920. Acetyl-CoA C-acyltransferase (dodecanoyl-CoA) (r) (reversible) (arm)
   3-Oxotetradecanoyl-CoA + CoA => pmet_ACACT6r_REV  (cytosol)
   Genes: fadI or fadA

921. Acetyl-CoA C-acyltransferase (dodecanoyl-CoA) (r) (reversible) (No1)
   3.2489e-05 prot_P76503 + pmet_ACACT6r_REV => Acetyl-CoA + Dodecanoyl-CoA (n-C12:0CoA)  (cytosol)
   Genes: fadI

922. Maltose O-acetyltransferase (No1)
   Acetyl-CoA + Maltose C12H22O11 + 1.6801e-05 prot_P77791 => Acetyl-maltose + CoA  (cytosol)
   Genes: maa

923. Maltose O-acetyltransferase (reversible) (No1)
   Acetyl-maltose + CoA + 1.6801e-05 prot_P77791 => Acetyl-CoA + Maltose C12H22O11  (cytosol)
   Genes: maa

924. Acetyl-CoA:anthranilate acetyltransferase (No1)
   Acetyl-CoA + Anthranilate + 0.00041459 prot_P77567 => N-Acetylanthranilate + CoA  (cytosol)
   Genes: nhoA

925. Rhamanosyl-N-acetylglucosamyl-undecaprenyl diphosphate O-acetyltransferase (LPS O16 antigen biosynthesis) (No1)
   Acetyl-CoA + Rhamanosyl-N-acetylglucosamyl-undecaprenyl diphosphate + 2.3148e-06 prot_P37750 => CoA + O-acetyl-rhamanosyl-N-acetylglucosamyl-undecaprenyl diphosphate  (cytosol)
   Genes: wbbJ

926. D-glucose O-acetyltransferase (No1)
   Acetyl-CoA + D-Glucose + 1.6801e-05 prot_P77791 => 6-Acetyl-D-glucose + CoA  (cytosol)
   Genes: maa

927. D-glucose O-acetyltransferase (reversible) (No1)
   6-Acetyl-D-glucose + CoA + 1.6801e-05 prot_P77791 => Acetyl-CoA + D-Glucose  (cytosol)
   Genes: maa

928. Acetyl-CoA C-acetyltransferase (arm)
   2 Acetyl-CoA => pmet_ACACT1r  (cytosol)
   Genes: fadI or atoB or fadA

929. Acetyl-CoA C-acetyltransferase (No1)
   0.00039683 prot_P76503 + pmet_ACACT1r => Acetoacetyl-CoA + CoA  (cytosol)
   Genes: fadI

930. Acetyl-CoA C-acetyltransferase (reversible) (arm)
   Acetoacetyl-CoA + CoA => pmet_ACACT1r_REV  (cytosol)
   Genes: fadI or atoB or fadA

931. Acetyl-CoA C-acetyltransferase (reversible) (No1)
   1.8769e-05 prot_P76503 + pmet_ACACT1r_REV => 2 Acetyl-CoA  (cytosol)
   Genes: fadI

932. Acetyl-CoA:hexanoate-CoA transferase (No1)
   Acetyl-CoA + Hexanoate (n-C6:0) + 9.5785e-07 prot_P76458 + 9.5785e-07 prot_P76459 => Acetate + Hexanoyl-CoA (n-C6:0CoA)  (cytosol)
   Genes: atoA and atoD

933. Fatty-acid-CoA thioesterase (hexanoate) (No1)
   H2O + Hexanoyl-CoA (n-C6:0CoA) + 2.7778e-06 prot_P0AGG2 => H+ + Hexanoate (n-C6:0) + CoA  (cytosol)
   Genes: tesB

934. Acyl-CoA dehydrogenase (hexanoyl-CoA) (No1)
   Hexanoyl-CoA (n-C6:0CoA) + FAD + 7.7809e-06 prot_Q47146 => FADH2 + Trans-Hex-2-enoyl-CoA  (cytosol)
   Genes: fadE

935. Acyl-CoA dehydrogenase (hexanoyl-CoA) (reversible) (No1)
   FADH2 + Trans-Hex-2-enoyl-CoA + 7.7809e-06 prot_Q47146 => Hexanoyl-CoA (n-C6:0CoA) + FAD  (cytosol)
   Genes: fadE

936. Beta-ketoacyl-ACP synthase (2) (No1)
   H+ + Acetyl-CoA + Malonyl-[acyl-carrier protein] + 6.3131e-05 prot_P0A6R0 => Acetoacetyl-ACP + CoA + CO2 CO2  (cytosol)
   Genes: fabH

937. 3-oxoacyl-[acyl-carrier-protein] reductase (n-C4:0) (No1)
   H+ + Acetoacetyl-ACP + NADPH + 0.00047081 prot_P0AEK2 => NADP + (3R)-3-Hydroxyacyl-[acyl-carrier protein]  (cytosol)
   Genes: fabG

938. 3-hydroxyacyl-[acyl-carrier-protein] dehydratase (n-C4:0) (arm)
   (3R)-3-Hydroxyacyl-[acyl-carrier protein] => pmet_3HAD40  (cytosol)
   Genes: fabA or fabZ

939. 3-hydroxyacyl-[acyl-carrier-protein] dehydratase (n-C4:0) (No1)
   1.4378e-07 prot_P0A6Q3 + pmet_3HAD40 => H2O + But-2-enoyl-[acyl-carrier protein]  (cytosol)
   Genes: fabA

940. Enoyl-[acyl-carrier-protein] reductase (NADPH) (n-C4:0) (No1)
   H+ + NADPH + But-2-enoyl-[acyl-carrier protein] + 2.3343e-05 prot_P0AEK4 => Butyryl-ACP (n-C4:0ACP) + NADP  (cytosol)
   Genes: fabI

941. 3-oxoacyl-[acyl-carrier-protein] synthase (n-C6:0) (arm)
   H+ + Butyryl-ACP (n-C4:0ACP) + Malonyl-[acyl-carrier protein] => pmet_3OAS60  (cytosol)
   Genes: fabF or fabB

942. 3-oxoacyl-[acyl-carrier-protein] synthase (n-C6:0) (No1)
   0.0059102 prot_P0AAI5 + pmet_3OAS60 => 3-Oxohexanoyl-[acyl-carrier protein] + CO2 CO2 + Acyl carrier protein  (cytosol)
   Genes: fabF

943. 3-oxoacyl-[acyl-carrier-protein] reductase (n-C6:0) (No1)
   3-Oxohexanoyl-[acyl-carrier protein] + H+ + NADPH + 0.00047081 prot_P0AEK2 => NADP + (R)-3-Hydroxyhexanoyl-[acyl-carrier protein]  (cytosol)
   Genes: fabG

944. 3-hydroxyacyl-[acyl-carrier-protein] dehydratase (n-C6:0) (arm)
   (R)-3-Hydroxyhexanoyl-[acyl-carrier protein] => pmet_3HAD60  (cytosol)
   Genes: fabA or fabZ

945. 3-hydroxyacyl-[acyl-carrier-protein] dehydratase (n-C6:0) (No1)
   1.4378e-07 prot_P0A6Q3 + pmet_3HAD60 => Trans-Hex-2-enoyl-[acyl-carrier protein] + H2O  (cytosol)
   Genes: fabA

946. Enoyl-[acyl-carrier-protein] reductase (NADPH) (n-C6:0) (No1)
   H+ + Trans-Hex-2-enoyl-[acyl-carrier protein] + NADPH + 2.3343e-05 prot_P0AEK4 => Hexanoyl-ACP (n-C6:0ACP) + NADP  (cytosol)
   Genes: fabI

947. 3-oxoacyl-[acyl-carrier-protein] synthase (n-C8:0) (arm)
   H+ + Hexanoyl-ACP (n-C6:0ACP) + Malonyl-[acyl-carrier protein] => pmet_3OAS80  (cytosol)
   Genes: fabB or fabF

948. 3-oxoacyl-[acyl-carrier-protein] synthase (n-C8:0) (No1)
   0.0034722 prot_P0A953 + pmet_3OAS80 => CO2 CO2 + 3-Oxooctanoyl-[acyl-carrier protein] + Acyl carrier protein  (cytosol)
   Genes: fabB

949. 3-oxoacyl-[acyl-carrier-protein] reductase (n-C8:0) (No1)
   H+ + NADPH + 3-Oxooctanoyl-[acyl-carrier protein] + 0.00047081 prot_P0AEK2 => (R)-3-Hydroxyoctanoyl-[acyl-carrier protein] + NADP  (cytosol)
   Genes: fabG

950. 3-hydroxyacyl-[acyl-carrier-protein] dehydratase (n-C8:0) (arm)
   (R)-3-Hydroxyoctanoyl-[acyl-carrier protein] => pmet_3HAD80  (cytosol)
   Genes: fabA or fabZ

951. 3-hydroxyacyl-[acyl-carrier-protein] dehydratase (n-C8:0) (No1)
   1.4378e-07 prot_P0A6Q3 + pmet_3HAD80 => Trans-Oct-2-enoyl-[acyl-carrier protein] + H2O  (cytosol)
   Genes: fabA

952. Enoyl-[acyl-carrier-protein] reductase (NADPH) (n-C8:0) (No1)
   H+ + Trans-Oct-2-enoyl-[acyl-carrier protein] + NADPH + 2.3343e-05 prot_P0AEK4 => Octanoyl-ACP (n-C8:0ACP) + NADP  (cytosol)
   Genes: fabI

953. Fatty-acyl-ACP hydrolase (No1)
   Octanoyl-ACP (n-C8:0ACP) + H2O + 0.0013228 prot_P21515 => H+ + Octanoate (n-C8:0) + Acyl carrier protein  (cytosol)
   Genes: acpH

954. Octanoate non-lipoylated apo domain ligase (No1)
   H+ + Octanoate (n-C8:0) + ATP + 0.0020886 prot_P32099 => Octanoate (protein bound) + Diphosphate + AMP C10H12N5O7P  (cytosol)
   Genes: lplA

955. Lipoate synthase (No1)
   H+ + Octanoate (protein bound) + NAD+ + 2 S-Adenosyl-L-methionine + [4Fe-4S] iron-sulfur cluster + 1.0684e-06 prot_P60716 => 2 L-Methionine + 2 5'-Deoxyadenosine + 2 Fe2+ + Lipoate (protein bound) + [2Fe-2S] iron-sulfur cluster + NADH  (cytosol)
   Genes: lipA

956. Biotin synthase (No1)
   S-Adenosyl-L-methionine + [2Fe-2S] iron-sulfur cluster + Dethiobiotin + 1.9984e-05 prot_P12996 => H+ + L-Methionine + 5'-Deoxyadenosine + [2Fe-1S] desulfurated iron-sulfur cluster + Biotin  (cytosol)
   Genes: bioB

957. ISC [2Fe-2S] regeneration (No1)
   IscS with bound sulfur + [2Fe-1S] desulfurated iron-sulfur cluster + IscU scaffold protein + 0.023148 prot_P0A6B7 + 0.023148 prot_P0ACD4 => 4 H+ + IscU with bound [2Fe-2S] cluster + IscS sulfur acceptor protein  (cytosol)
   Genes: iscU and iscS

958. ISC Cysteine desulfuration (No1)
   L-Cysteine + IscS sulfur acceptor protein + 0.00031928 prot_P0A6B7 => IscS with bound sulfur + L-Alanine  (cytosol)
   Genes: iscS

959. 8-amino-7-oxononanoate synthase (No1)
   Pimeloyl-[acyl-carrier protein] + L-Alanine + 0.0046296 prot_P12998 => 8-Amino-7-oxononanoate + CO2 CO2 + Acyl carrier protein  (cytosol)
   Genes: bioF

960. Adenosylmethionine-8-amino-7-oxononanoate transaminase (No1)
   S-Adenosyl-L-methionine + 8-Amino-7-oxononanoate + 0.00034722 prot_P12995 => 7,8-Diaminononanoate + S-Adenosyl-4-methylthio-2-oxobutanoate  (cytosol)
   Genes: bioA

961. Adenosylmethionine-8-amino-7-oxononanoate transaminase (reversible) (No1)
   7,8-Diaminononanoate + S-Adenosyl-4-methylthio-2-oxobutanoate + 0.00034722 prot_P12995 => S-Adenosyl-L-methionine + 8-Amino-7-oxononanoate  (cytosol)
   Genes: bioA

962. 3-Dimethylubiquinonol 3-methyltransferase (No1)
   S-Adenosyl-L-methionine + 2-Octaprenyl-3-methyl-5-hydroxy-6-methoxy-1,4-benzoquinol + 0.00012626 prot_P17993 => H+ + Ubiquinol-8 + S-Adenosyl-L-homocysteine  (cytosol)
   Genes: ubiG

963. 2-octaprenyl-6-hydroxyphenol methylase (No1)
   S-Adenosyl-L-methionine + 2-Octaprenyl-6-hydroxyphenol + 0.00012626 prot_P17993 => H+ + S-Adenosyl-L-homocysteine + 2-Octaprenyl-6-methoxyphenol  (cytosol)
   Genes: ubiG

964. 2-octaprenyl-6-methoxyphenol hydroxylase (NADPH) (No1)
   H+ + O2 + 2-Octaprenyl-6-methoxyphenol + NADPH + 4.4092e-06 prot_P25534 => NADP + H2O + 2-Octaprenyl-6-methoxy-1,4-benzoquinol  (cytosol)
   Genes: ubiH

965. 2-Octaprenyl-6-methoxy-benzoquinol methylase (No1)
   S-Adenosyl-L-methionine + 2-Octaprenyl-6-methoxy-1,4-benzoquinol + 0.00012626 prot_P0A887 => H+ + S-Adenosyl-L-homocysteine + 2-Octaprenyl-3-methyl-6-methoxy- 1,4-benzoquinol  (cytosol)
   Genes: ubiE

966. 2-Octaprenyl-3-methyl-6-methoxy-1,4-benzoquinol hydroxylase (NADPHl) (No1)
   H+ + O2 + NADPH + 2-Octaprenyl-3-methyl-6-methoxy- 1,4-benzoquinol + 4.4092e-06 prot_P75728 => NADP + 2-Octaprenyl-3-methyl-5-hydroxy-6-methoxy-1,4-benzoquinol + H2O  (cytosol)
   Genes: ubiF

967. Trans-aconitate methyltransferase (No1)
   S-Adenosyl-L-methionine + Trans-Aconitate + 0.00012626 prot_P76145 => S-Adenosyl-L-homocysteine + E-3-carboxy-2-pentenedioate 6-methyl ester  (cytosol)
   Genes: tam

968. Oxygen Independent coproporphyrinogen-III oxidase (No1)
   2 S-Adenosyl-L-methionine + Coproporphyrinogen III + 3.0864e-07 prot_P32131 => 2 L-Methionine + 2 5'-Deoxyadenosine + Protoporphyrinogen IX + 2 CO2 CO2  (cytosol)
   Genes: hemN

969. 5'-deoxyadenosine nuclosidase (No1)
   5'-Deoxyadenosine + H2O + 6.9444e-05 prot_P0AF12 => 5'-deoxyribose + Adenine  (cytosol)
   Genes: mtn

970. Uroporphyrinogen methyltransferase (No1)
   2 S-Adenosyl-L-methionine + Uroporphyrinogen III + 7.3099e-06 prot_P0AEA8 => H+ + Dihydrosirohydrochlorin + 2 S-Adenosyl-L-homocysteine  (cytosol)
   Genes: cysG

971. Sirohydrochlorin dehydrogenase (NAD) (No1)
   NAD+ + Dihydrosirohydrochlorin + 7.3099e-06 prot_P0AEA8 => H+ + Sirohydrochlorin + NADH  (cytosol)
   Genes: cysG

972. Sirohydrochlorin ferrochelatase (No1)
   Fe2+ + Sirohydrochlorin + 7.3099e-06 prot_P0AEA8 => 3 H+ + Siroheme  (cytosol)
   Genes: cysG

973. Cyclopropane fatty acid synthase (Phosphatidylethanolamine, n-C18:0) (No1)
   2 S-Adenosyl-L-methionine + Phosphatidylethanolamine (dioctadec-11-enoyl, n-C18:1) + 0.00025253 prot_P0A9H7 => 2 H+ + 2 S-Adenosyl-L-homocysteine + Cyclopropane phosphatidylethanolamine (dioctadec-11,12-cyclo-anoyl, n-C18:0 cyclo)  (cytosol)
   Genes: cfa

974. Malonyl-CoA methyltransferase (No1)
   S-Adenosyl-L-methionine + Malonyl CoA C24H33N7O19P3S + 1.6057e-06 prot_P12999 => Malonyl-CoA methyl ester + S-Adenosyl-L-homocysteine  (cytosol)
   Genes: bioC

975. 3-Oxo-glutaryl-[ACP] methyl ester synthase (No1)
   H+ + Malonyl-CoA methyl ester + Malonyl-[acyl-carrier protein] + 4.3459e-05 prot_P0A6R0 => 3-Oxo-glutaryl-[acyl-carrier protein] methyl ester + CoA + CO2 CO2  (cytosol)
   Genes: fabH

976. 3-Oxo-glutaryl-[ACP] methyl ester reductase (No1)
   H+ + 3-Oxo-glutaryl-[acyl-carrier protein] methyl ester + NADPH + 0.00047081 prot_P0AEK2 => 3-Hydroxyglutaryl-[acyl-carrier protein] methyl ester + NADP  (cytosol)
   Genes: fabG

977. 3-Oxo-glutaryl-[ACP] methyl ester dehydratase (No1)
   3-Hydroxyglutaryl-[acyl-carrier protein] methyl ester + 1.4378e-07 prot_P0A6Q6 => Enoylglutaryl-[acyl-carrier protein] methyl ester + H2O  (cytosol)
   Genes: fabZ

978. Enoylglutaryl-[ACP] methyl ester reductase (No1)
   H+ + Enoylglutaryl-[acyl-carrier protein] methyl ester + NADPH + 2.3343e-05 prot_P0AEK4 => Glutaryl-[acyl-carrier protein] methyl ester + NADP  (cytosol)
   Genes: fabI

979. 3-Oxo-pimeloyl-[ACP] methyl ester synthase (No1)
   H+ + Glutaryl-[acyl-carrier protein] methyl ester + Malonyl-[acyl-carrier protein] + 0.0034722 prot_P0A953 => 3-Oxo-pimeloyl-[acyl-carrier protein] methyl ester + CO2 CO2 + Acyl carrier protein  (cytosol)
   Genes: fabB

980. 3-Oxo-pimeloyl-[ACP] methyl ester reductase (No1)
   H+ + 3-Oxo-pimeloyl-[acyl-carrier protein] methyl ester + NADPH + 0.00047081 prot_P0AEK2 => 3-Hydroxypimeloyl-[acyl-carrier protein] methyl ester + NADP  (cytosol)
   Genes: fabG

981. 3-Oxo-pimeloyl-[ACP] methyl ester dehydratase (No1)
   3-Hydroxypimeloyl-[acyl-carrier protein] methyl ester + 1.4378e-07 prot_P0A6Q6 => Enoylpimeloyl-[acyl-carrier protein] methyl ester + H2O  (cytosol)
   Genes: fabZ

982. Enoylpimeloyl-[ACP] methyl ester reductase (No1)
   H+ + Enoylpimeloyl-[acyl-carrier protein] methyl ester + NADPH + 2.3343e-05 prot_P0AEK4 => Pimeloyl-[acyl-carrier protein] methyl ester + NADP  (cytosol)
   Genes: fabI

983. Pimeloyl-[ACP] methyl ester esterase (No1)
   Pimeloyl-[acyl-carrier protein] methyl ester + H2O + 1.5015e-05 prot_P13001 => Pimeloyl-[acyl-carrier protein] + Methanol  (cytosol)
   Genes: bioH

984. Tyrosine lyase (No1)
   S-Adenosyl-L-methionine + L-Tyrosine + NADPH + 1.0684e-06 prot_P30139 => H+ + L-Methionine + P-Cresol + 5'-Deoxyadenosine + NADP + Dehydroglycine  (cytosol)
   Genes: thiG

985. Thiazole phosphate synthesis (No1)
   H+ + IscS with bound sulfur + ATP + 1-deoxy-D-xylulose 5-phosphate + Dehydroglycine + NADPH + 0.023148 prot_P0A6B7 + 0.023148 prot_O32583 + 0.023148 prot_P30138 + 0.023148 prot_P30140 + 0.023148 prot_P77718 => Diphosphate + NADP + 2 H2O + 4-Methyl-5-(2-phosphoethyl)-thiazole + IscS sulfur acceptor protein + AMP C10H12N5O7P + CO2 CO2  (cytosol)
   Genes: thiF and thiH and thiI and iscS and thiS

986. Tellurite methyltransferase (No1)
   S-Adenosyl-L-methionine + Tellurite + 0.00012626 prot_P25397 => S-Adenosyl-L-homocysteine + Methanetelluronate  (cytosol)
   Genes: tehB

987. Carboxy-S-adenosyl-L-methionine synthase (No1)
   S-Adenosyl-L-methionine + Prephenate + 6.6613e-07 prot_P76290 => Phenylpyruvate + H2O + Carboxy-S-adenosyl-L-methionine  (cytosol)
   Genes: cmoA

988. Dethiobiotin synthase (No1)
   ATP + 7,8-Diaminononanoate + CO2 CO2 + 0.19841 prot_P13000 => 3 H+ + ADP + Phosphate + Dethiobiotin  (cytosol)
   Genes: bioD

989. MoaD sulfuration (nadh, assumed) (No1)
   IscS with bound sulfur + MoaD Protein with bound AMP + NADH + 0.023148 prot_P0A6B7 + 0.023148 prot_P30748 => NAD+ + MoaD Protein with thiocarboxylate + IscS sulfur acceptor protein + AMP C10H12N5O7P  (cytosol)
   Genes: moaD and iscS

990. Molybdopterin synthase (No1)
   Cyclic pyranopterin monophosphate + Copper + 2 MoaD Protein with thiocarboxylate + 1.0684e-06 prot_P30748 + 1.0684e-06 prot_P30749 => 5 H+ + Molybdopterin + 2 MoaD Protein with carboxylate  (cytosol)
   Genes: moaE and moaD

991. Molybdopterin synthase sulfurylase (No1)
   H+ + ATP + MoaD Protein with carboxylate + 7.5075e-07 prot_P12282 => MoaD Protein with bound AMP + Diphosphate  (cytosol)
   Genes: moeB

992. Molybdopterin adenylyltransferase (No1)
   H+ + Molybdopterin + ATP + 0.23148 prot_P0AF03 => Adenylated molybdopterin + Diphosphate  (cytosol)
   Genes: mog

993. Bis-molybdenum cofactor synthase (No1)
   Adenylated molybdopterin + Molybdenum cofactor + 0.00011111 prot_P12281 => Bis-molybdenum cofactor + Copper + AMP C10H12N5O7P  (cytosol)
   Genes: moeA

994. Bis-molybdopterin guanine dinucleotide synthase (single GDP) (arm)
   H+ + Bis-molybdenum cofactor + GTP => pmet_BMOGDS1  (cytosol)
   Genes: mobA or (mobA and mobB)

995. Bis-molybdopterin guanine dinucleotide synthase (single GDP) (No1)
   0.05787 prot_P32173 + pmet_BMOGDS1 => Bis-molybdopterin mono-guanine dinucleotide + Diphosphate  (cytosol)
   Genes: mobA

996. Bis-molybdopterin guanine dinucleotide synthase (arm)
   H+ + Bis-molybdopterin mono-guanine dinucleotide + GTP => pmet_BMOGDS2  (cytosol)
   Genes: (mobA and mobB) or mobA

997. Bis-molybdopterin guanine dinucleotide synthase (No1)
   0.05787 prot_P32125 + 0.05787 prot_P32173 + pmet_BMOGDS2 => Bis-molybdopterin guanine dinucleotide + Diphosphate  (cytosol)
   Genes: mobA and mobB

998. Bis-molybdopterin guanine dinucleotide synthase (No2)
   0.05787 prot_P32173 + pmet_BMOGDS2 => Bis-molybdopterin guanine dinucleotide + Diphosphate  (cytosol)
   Genes: mobA

999. Bis-molybdopterin guanine dinucleotide synthase (single GDP) (No2)
   0.05787 prot_P32125 + 0.05787 prot_P32173 + pmet_BMOGDS1 => Bis-molybdopterin mono-guanine dinucleotide + Diphosphate  (cytosol)
   Genes: mobA and mobB

1000. Tungsten bispterin cofactor synthase (No1)
   Tungsten binding cofactor + Adenylated molybdopterin + 0.00011111 prot_P12281 => Tungsten bispterin cofactor + Copper + AMP C10H12N5O7P  (cytosol)
   Genes: moeA

1001. Tungsten bispterin guanine dinucleotide synthase (single GDP) (arm)
   H+ + Tungsten bispterin cofactor + GTP => pmet_BWCOGDS1  (cytosol)
   Genes: (mobA and mobB) or mobA

1002. Tungsten bispterin guanine dinucleotide synthase (single GDP) (No1)
   pmet_BWCOGDS1 + 0.05787 prot_P32125 + 0.05787 prot_P32173 => Diphosphate + Tungsten bispterin cofactor mono-guanine dinucleotide  (cytosol)
   Genes: mobA and mobB

1003. Tungsten bispterin guanine dinucleotide synthase (arm)
   H+ + Tungsten bispterin cofactor mono-guanine dinucleotide + GTP => pmet_BWCOGDS2  (cytosol)
   Genes: (mobA and mobB) or mobA

1004. Tungsten bispterin guanine dinucleotide synthase (No1)
   0.05787 prot_P32125 + 0.05787 prot_P32173 + pmet_BWCOGDS2 => Tungsten bispterin cofactor guanine dinucleotide + Diphosphate  (cytosol)
   Genes: mobA and mobB

1005. Tungsten bispterin guanine dinucleotide synthase (No2)
   0.05787 prot_P32173 + pmet_BWCOGDS2 => Tungsten bispterin cofactor guanine dinucleotide + Diphosphate  (cytosol)
   Genes: mobA

1006. Tungsten bispterin guanine dinucleotide synthase (single GDP) (No2)
   pmet_BWCOGDS1 + 0.05787 prot_P32173 => Diphosphate + Tungsten bispterin cofactor mono-guanine dinucleotide  (cytosol)
   Genes: mobA

1007. Molybdenum cofactor synthase (No1)
   2 H+ + Adenylated molybdopterin + Molybdate + 0.00011111 prot_P12281 => H2O + Copper + Molybdenum cofactor + AMP C10H12N5O7P  (cytosol)
   Genes: moeA

1008. Molybdopterin cytidine dinucleotide synthase (No1)
   H+ + CTP + Molybdenum cofactor + 0.044803 prot_Q46810 => Diphosphate + Molybdopterin cytosine dinucleotide  (cytosol)
   Genes: mocA

1009. Molybdopterin guanine dinucleotide synthase (arm)
   H+ + GTP + Molybdenum cofactor => pmet_MOGDS  (cytosol)
   Genes: (mobA and mobB) or mobA

1010. Molybdopterin guanine dinucleotide synthase (No1)
   0.05787 prot_P32125 + 0.05787 prot_P32173 + pmet_MOGDS => Molybdopterin guanine dinucleotide + Diphosphate  (cytosol)
   Genes: mobA and mobB

1011. Molybdopterin guanine dinucleotide synthase (No2)
   0.05787 prot_P32173 + pmet_MOGDS => Molybdopterin guanine dinucleotide + Diphosphate  (cytosol)
   Genes: mobA

1012. Tungsten pterin cofactor synthase (No1)
   2 H+ + Adenylated molybdopterin + Tungstate + 0.00011111 prot_P12281 => Tungsten binding cofactor + H2O + Copper + AMP C10H12N5O7P  (cytosol)
   Genes: moeA

1013. ISC [2Fe-2S] Synthesis (No1)
   2 IscS with bound sulfur + FADH2 + 2 Fe2+ + IscU scaffold protein + 0.023148 prot_P0A6B7 + 0.023148 prot_P0ACD4 => 6 H+ + IscU with bound [2Fe-2S] cluster + 2 IscS sulfur acceptor protein + FAD  (cytosol)
   Genes: iscS and iscU

1014. ISC [2Fe-2S] Synthesis II (No1)
   2 IscS with bound sulfur + IscU with bound [2Fe-2S] cluster + FADH2 + 2 Fe2+ + 0.023148 prot_P0A6B7 + 0.023148 prot_P0ACD4 => 6 H+ + IscU with two bound [2Fe-2S] clusters + 2 IscS sulfur acceptor protein + FAD  (cytosol)
   Genes: iscS and iscU

1015. SUF [2Fe-2S] regeneration (No1)
   SufSE with bound sulfur + ATP + H2O + [2Fe-1S] desulfurated iron-sulfur cluster + SufBCD scaffold complex + 3.382e-05 prot_P77444 + 3.382e-05 prot_P76194 + 3.382e-05 prot_P77499 + 3.382e-05 prot_P77522 + 3.382e-05 prot_P77689 => 5 H+ + SufBCD with bound [2Fe-2S] cluster + ADP + Phosphate + SufSE sulfur acceptor complex  (cytosol)
   Genes: sufD and sufE and sufS and sufC and sufB

1016. SUF [2Fe-2S] Synthesis II (No1)
   SufBCD with bound [2Fe-2S] cluster + FADH2 + 2 SufSE with bound sulfur + ATP + 2 Fe2+ + H2O + 3.382e-05 prot_P77444 + 3.382e-05 prot_P76194 + 3.382e-05 prot_P77499 + 3.382e-05 prot_P77522 + 3.382e-05 prot_P77689 => 7 H+ + ADP + Phosphate + 2 SufSE sulfur acceptor complex + SufBCD with two bound [2Fe-2S] clusters + FAD  (cytosol)
   Genes: sufC and sufB and sufS and sufD and sufE

1017. SUF Cysteine desulfuration (No1)
   L-Cysteine + SufSE sulfur acceptor complex + 0.00031928 prot_P77444 + 0.00031928 prot_P76194 => SufSE with bound sulfur + L-Alanine  (cytosol)
   Genes: sufS and sufE

1018. SUF [2Fe-2S] Synthesis (No1)
   FADH2 + 2 SufSE with bound sulfur + ATP + 2 Fe2+ + H2O + SufBCD scaffold complex + 3.382e-05 prot_P77444 + 3.382e-05 prot_P76194 + 3.382e-05 prot_P77499 + 3.382e-05 prot_P77522 + 3.382e-05 prot_P77689 => 7 H+ + SufBCD with bound [2Fe-2S] cluster + ADP + Phosphate + 2 SufSE sulfur acceptor complex + FAD  (cytosol)
   Genes: sufC and sufB and sufS and sufD and sufE